Phosphatidylcholine Biosynthesis PC(24:0/22:5(4Z,7Z,10Z,13Z,16Z)) (SMP0131333, PW133001)

Organism: Mus musculus
Category: Metabolite Pathway / Metabolic
Propagated by homology from PW015893

Summary
Phosphatidylcholines (PC) are a class of phospholipids that incorporate a phosphocholine headgroup into a diacylglycerol backbone. They are the most abundant phospholipid in eukaryotic cell membranes and has both structural and signalling roles. In eukaryotes, there exist two phosphatidylcholine biosynthesis pathways: the Kennedy pathway and the methylation pathway. The Kennedy pathway begins with the direct phosphorylation of free choline into phosphocholine followed by conversion into CDP-choline and subsequently phosphatidylcholine. It is the major synthesis route in animals. The methylation pathway involves the 3 successive methylations of phosphatidylethanolamine to form phosphatidylcholine. The first reaction of the Kennedy pathway involves the cytosol-localized enzyme choline/ethanolamine kinase catalyzing the conversion of choline into phosphocholine. Second, choline-phosphate cytidylyltransferase, localized to the endoplasmic reticulum membrane, catalyzes the conversion of phosphocholine to CDP-choline. Last, choline/ethanolaminephosphotransferase catalyzes phosphatidylcholine biosynthesis from CDP-choline. It requires either magnesium or manganese ions as cofactors. A parallel Kennedy pathway forms phosphatidylethanolamine from ethanolamine - the only difference being a different enzyme, ethanolamine-phosphate cytidylyltransferase, catalyzing the second step. Phosphatidylethanolamine is also synthesized from phosphatidylserine in the mitochondrial membrane by phosphatidylserine decarboxylase. Phosphatidylethanolamine funnels into the methylation pathway in which phosphatidylethanolamine N-methyltransferase (PEMT) then catalyzes three sequential N-methylation steps to convert phosphatidylethanolamine to phosphatidylcholine. PEMT uses S-adenosyl-L-methionine as a methyl donor.

Proteins
Ethanolamine-phosphate cytidylyltransferase (Pcyt2, Q922E4); Phosphatidylethanolamine N-methyltransferase (Pemt, Q61907); Phosphatidylethanolamine N-methyltransferase (Pemt, Q8R0I1); Choline-phosphate cytidylyltransferase; Choline/ethanolamine kinase; Choline/EthanolaminePhosphoTransferase

Genes in the diagram
Chka, Cept1

Metabolites
Adenosine diphosphate; Adenosine triphosphate; Carbon dioxide; CDP-Choline; CDP-ethanolamine; Choline; Cytidine monophosphate; Cytidine triphosphate; DG(24:0/22:5(4Z,7Z,10Z,13Z,16Z)/0:0); Ethanolamine; Hydrogen Ion; O-Phosphoethanolamine; PC(24:0/22:5(4Z,7Z,10Z,13Z,16Z)); PE(24:0/22:5(4Z,7Z,10Z,13Z,16Z)); PE-NMe(24:0/22:5(4Z,7Z,10Z,13Z,16Z)); PE-NMe2(24:0/22:5(4Z,7Z,10Z,13Z,16Z)); Phosphorylcholine; PS(24:0/22:5(4Z,7Z,10Z,13Z,16Z)); Pyrophosphate; S-Adenosylhomocysteine; S-Adenosylmethionine

Reactions among these elements
1. Ethanolamine + Adenosine triphosphate => O-Phosphoethanolamine + Adenosine diphosphate + Hydrogen Ion; enzyme: Choline/ethanolamine kinase (Chka)
2. Cytidine triphosphate + O-Phosphoethanolamine => Pyrophosphate + CDP-ethanolamine; enzyme: Ethanolamine-phosphate cytidylyltransferase (Pcyt2)
3. CDP-ethanolamine + DG(24:0/22:5(4Z,7Z,10Z,13Z,16Z)/0:0) => Cytidine monophosphate + PE(24:0/22:5(4Z,7Z,10Z,13Z,16Z)); enzyme: Choline/ethanolaminephosphotransferase
4. S-Adenosylmethionine + PE(24:0/22:5(4Z,7Z,10Z,13Z,16Z)) => S-Adenosylhomocysteine + PE-NMe(24:0/22:5(4Z,7Z,10Z,13Z,16Z)); enzyme: Phosphatidylethanolamine N-methyltransferase
5. PE-NMe(24:0/22:5(4Z,7Z,10Z,13Z,16Z)) + S-Adenosylmethionine => PE-NMe2(24:0/22:5(4Z,7Z,10Z,13Z,16Z)) + S-Adenosylhomocysteine; enzyme: Phosphatidylethanolamine N-methyltransferase
6. S-Adenosylmethionine + PE-NMe2(24:0/22:5(4Z,7Z,10Z,13Z,16Z)) => S-Adenosylhomocysteine + PC(24:0/22:5(4Z,7Z,10Z,13Z,16Z)); enzyme: Phosphatidylethanolamine N-methyltransferase
7. Choline + Adenosine triphosphate => Phosphorylcholine + Adenosine diphosphate; enzyme: Choline/ethanolamine kinase (Chka)
8. Phosphorylcholine + Cytidine triphosphate + Hydrogen Ion => CDP-Choline + Pyrophosphate; enzyme: Choline-phosphate cytidylyltransferase (Pcyt1a)
9. CDP-Choline + DG(24:0/22:5(4Z,7Z,10Z,13Z,16Z)/0:0) => Cytidine monophosphate + Hydrogen Ion + PC(24:0/22:5(4Z,7Z,10Z,13Z,16Z)); enzyme: Choline/ethanolaminephosphotransferase
10. PS(24:0/22:5(4Z,7Z,10Z,13Z,16Z)) => PE(24:0/22:5(4Z,7Z,10Z,13Z,16Z)) + Carbon dioxide; enzyme: Phosphatidylserine decarboxylase

References
PMID 8307580, PMID 7918629, PMID 9148929, PMID 15489334, PMID 21183079, PMID 9714798, PMID 10706593, PMID 19468303